# Cardiolipin Biosynthesis CL(8:0/11:0/17:0/i-20:0) (SMP0667652)

Organism: Rattus norvegicus
Category: Metabolite Pathway / Metabolic
Propagated by homology from SMP0226708

## Summary
Cardiolipin (CL) is an important component of the inner mitochondrial membrane where it constitutes about 20% of the total lipid composition. It is essential for the optimal function of numerous enzymes that are involved in mitochondrial energy metabolism (Wikipedia). Cardiolipin biosynthesis occurs mainly in the mitochondria, but there also exists an alternative synthesis route for CDP-diacylglycerol that takes place in the endoplasmic reticulum. This second route may supplement this pathway. All membrane-localized enzymes are coloured dark green in the image. First, dihydroxyacetone phosphate (or glycerone phosphate) from glycolysis is used by the cytosolic enzyme glycerol-3-phosphate dehydrogenase [NAD(+)] to synthesize sn-glycerol 3-phosphate. Second, the mitochondrial outer membrane enzyme glycerol-3-phosphate acyltransferase esterifies an acyl-group to the sn-1 position of sn-glycerol 3-phosphate to form 1-acyl-sn-glycerol 3-phosphate (lysophosphatidic acid or LPA). Third, the enzyme 1-acyl-sn-glycerol-3-phosphate acyltransferase converts LPA into phosphatidic acid (PA or 1,2-diacyl-sn-glycerol 3-phosphate) by esterifying an acyl-group to the sn-2 position of the glycerol backbone. PA is then transferred to the inner mitochondrial membrane to continue cardiolipin synthesis. Fourth, magnesium-dependent phosphatidate cytidylyltransferase catalyzes the conversion of PA into CDP-diacylglycerol. Fifth, CDP-diacylglycerol--glycerol-3-phosphate 3-phosphatidyltransferase synthesizes phosphatidylglycerophosphate (PGP). Sixth, phosphatidylglycerophosphatase and protein-tyrosine phosphatase dephosphorylates PGP to form phosphatidylglycerol (PG). Last, cardiolipin synthase catalyzes the synthesis of cardiolipin by transferring a phosphatidyl group from a second CDP-diacylglycerol to PG. It requires a divalent metal cation cofactor.

## References
PMID 15057822, PMID 22673903, PMID 15489334, PMID 15632090